Citric acid cycle in Pseudomonas aeruginosa CI27
Subsystem of AGORA2 Pseudomonas aeruginosa CI27, a genome-scale metabolic model of Pseudomonas aeruginosa CI27, version 2.01. It holds 24 reactions and 32 genes.
Reactions are grouped by the subsystem they have in other AGORA2 strains.

- FADH2 + Ubiquinone-8 ⇌ FAD + Ubiquinol-8 in the cytoplasm. succinate dehyrdogenase (EC 1.3.99.1), encoded by (PACI27_RS18445 and (PACI27_RS18450 or WP_003087407.1)) or PACI27_RS18460 or PACI27_RS18455.
- 3-Carboxy-1-hydroxypropyl-ThPP + lipoamide ⇌ S-Succinyldihydrolipoamide + Thiamine diphosphate in the cytoplasm. 3-Carboxy-1-hydroxypropyl-ThPP:lipoamide (EC 1.2.4.2), encoded by 1163396.3.3684_13.peg or 1163396.3.3685_12.peg or 1163396.3.3686_11.peg.
- 2-Oxoglutarate + H+ + Thiamine diphosphate → 3-Carboxy-1-hydroxypropyl-ThPP + CO2 in the cytoplasm. 2-oxoglutarate dehydrogenase (EC 1.2.4.2), encoded by 1163396.3.3684_13.peg or 1163396.3.3685_12.peg or 1163396.3.3686_11.peg.
- Citrate ⇌ cis-Aconitate + H2O in the cytoplasm. aconitase (half-reaction A, Citrate hydro-lyase) (EC 4.2.1.3), encoded by PACI27_RS17200 or ((PACI27_RS18560 or PACI27_RS17200) and (PACI27_RS18560 or WP_003087332.1)).
- cis-Aconitate + H2O ⇌ Isocitrate in the cytoplasm. aconitase (half-reaction B, Isocitrate hydro-lyase) (EC 4.2.1.3), encoded by PACI27_RS17200 or ((PACI27_RS18560 or WP_003087332.1) and (PACI27_RS17200 or PACI27_RS18560)).
- Isocitrate + NADP+ → 2-Oxoglutarate + CO2 + NADPH in the cytoplasm. Isocitrate Dehydrogenase (NADP) (EC 1.1.1.42), encoded by 1163396.3.2527_10.peg or 1163396.3.2527_10.peg or 1163396.3.2528_7.peg.
- Isocitrate → glyoxylate + Succinate in the cytoplasm. Isocitrate lyase (EC 4.1.3.1), encoded by 1163396.3.2517_41.peg.
- FAD + Succinate → FADH2 + Fumarate in the cytoplasm. succinate dehydrogenase, no gene assigned.
- Fumarate + Ubiquinol-8 → Ubiquinone-8 + Succinate in the cytoplasm. fumarate reductase (EC 1.3.99.1), no gene assigned.
- Ubiquinone-8 + Succinate → Fumarate + Ubiquinol-8 in the cytoplasm. succinate dehydrogenase (irreversible) (EC 1.3.5.2), encoded by 1163396.3.3689_33.peg or 1163396.3.3690_29.peg.
- Fumarate + H2O ⇌ L-malate in the cytoplasm. Fumarase (EC 4.2.1.2), encoded by 1163396.3.4522_36.peg or 1163396.3.4858_34.peg or 1163396.3.4998_36.peg.
- FAD + L-malate → FADH2 + Oxaloacetate in the cytoplasm. (S)-Malate:FAD oxidoreductase, irreversible, encoded by WP_003141615.1 or PACI27_RS08090 or PACI27_RS26515 or WP_003091930.1.
- Acetyl-CoA + H2O + Oxaloacetate → Citrate + CoA + H+ in the cytoplasm. citrate synthase (EC 2.3.3.1, 2.3.3.16, 2.3.3.3), no gene assigned.
- Citrate → Acetate + Oxaloacetate in the cytoplasm. Citrate Lyase (EC 4.1.3.6), no gene assigned.
- L-malate + NAD+ ⇌ H+ + NADH + Oxaloacetate in the cytoplasm. Malate Dehydrogenase (EC 1.1.1.299, 1.1.1.37), no gene assigned.
- ITP(3-) + Oxaloacetate → CO2 + IDP(3-) + Phosphoenolpyruvate in the cytoplasm. ITP oxaloacetate carboxy lyase adding ITP phosphoenolpyruvate forming, irreversible, encoded by WP_003098292.1 or PACI27_RS30025.
- ATP + Oxaloacetate ⇌ ADP + CO2 + Phosphoenolpyruvate in the cytoplasm. phosphoenolpyruvate carboxykinase (EC 4.1.1.49), no gene assigned.
- Citrate + CoA + H+ ⇌ Acetyl-CoA + H2O + Oxaloacetate in the cytoplasm. Oxaloacetate synthase, reversible (EC 2.3.3.1, 2.3.3.3, 4.1.3.7), encoded by 1163396.3.3691.peg.
- L-malate + Ubiquinone-8 → Oxaloacetate + Ubiquinol-8 in the cytoplasm. Malate dehydrogenase (ubiquinone 8 as acceptor) (EC 1.1.5.4), encoded by 1163396.3.1637_40.peg or 1163396.3.5280_40.peg.
- L-malate + Menaquinone 8 → Menaquinol 8 + Oxaloacetate in the cytoplasm. Malate dehydrogenase (menaquinone 8 as acceptor) (EC 1.1.5.4), encoded by 1163396.3.1637_40.peg or 1163396.3.5280_40.peg.
- L-malate + NAD+ → CO2 + NADH + Pyruvate in the cytoplasm. malic enzyme (NAD) (EC 1.1.1.38), encoded by WP_003091987.1 or PACI27_RS07980.
- Menaquinone 8 + Succinate → Fumarate + Menaquinol 8 in the cytoplasm. succinate dehydrogenase (irreversible) (menaquinone8), encoded by 1163396.3.3689_33.peg or 1163396.3.3690_29.peg.
- ATP + CoA + Succinate ⇌ ADP + phosphate + Succinyl-CoA in the cytoplasm. succinyl-CoA synthetase (ADP-forming) (EC 6.2.1.5), encoded by 1163396.3.3682_20.peg or 1163396.3.3683_21.peg.
- dihydrolipoamide + Succinyl-CoA → S-Succinyldihydrolipoamide + CoA in the cytoplasm. succinyl-CoA:enzyme N6-(dihydrolipoyl)lysine S-succinyltransferase, irreversible, encoded by 1163396.3.3684_13.peg or 1163396.3.3685_12.peg or 1163396.3.3686_11.peg.

Genes: 1163396.3.3684_13.peg, 1163396.3.3685_12.peg, 1163396.3.3686_11.peg, PACI27_RS17200, PACI27_RS18560, WP_003087332.1, 1163396.3.4522_36.peg, 1163396.3.4858_34.peg, 1163396.3.4998_36.peg, 1163396.3.2527_10.peg, 1163396.3.2528_7.peg, 1163396.3.2517_41.peg, WP_003141615.1, PACI27_RS08090, PACI27_RS26515, WP_003091930.1, 1163396.3.1637_40.peg, 1163396.3.5280_40.peg, WP_003091987.1, PACI27_RS07980, WP_003098292.1, PACI27_RS30025, 1163396.3.3691.peg, PACI27_RS18445, PACI27_RS18450, WP_003087407.1, PACI27_RS18460, PACI27_RS18455, 1163396.3.3689_33.peg, 1163396.3.3690_29.peg, 1163396.3.3682_20.peg, 1163396.3.3683_21.peg